Pathway: Nitrotoluene degradation - Burkholderia plantarii PG1
KEGG pathway bgp00633
Organism: Burkholderia plantarii PG1 (Prokaryotes > Bacteria > Betaproteobacteria > Burkholderia)
Genes are placed on KEGG's reference pathway by orthology. The organism may not use every step.
Class: Metabolism > Xenobiotics biodegradation and metabolism

## Reactions
- Trinitrotoluene => 4-Hydroxylamino-2,6-dinitrotoluene. Trinitrotoluene + 2 NADPH + 2 H+ <=> 4-Hydroxylamino-2,6-dinitrotoluene + 2 NADP+ + H2O (R08014, EC 1.-.-.-). Catalysed by N-ethylmaleimide reductase: nemA (BGL_1c17700), BGL_1c24230, nemA1 (BGL_2c05410), nemA2 (BGL_2c06550), BGL_2c06600, nemA3 (BGL_2c17590), nemA4 (BGL_2c17610), BGL_2c28360.
- Trinitrotoluene => 4-Hydroxylamino-2,6-dinitrotoluene. Trinitrotoluene + 2 NADH + 2 H+ <=> 4-Hydroxylamino-2,6-dinitrotoluene + 2 NAD+ + H2O (R08017, EC 1.-.-.-). Catalysed by N-ethylmaleimide reductase: nemA, BGL_1c24230, nemA1, nemA2, BGL_2c06600, nemA3, nemA4, BGL_2c28360.
- Trinitrotoluene => 2-Hydroxylamino-4,6-dinitrotoluene. Trinitrotoluene + 2 NADH + 2 H+ <=> 2-Hydroxylamino-4,6-dinitrotoluene + 2 NAD+ + H2O (R08042, EC 1.-.-.-). Catalysed by N-ethylmaleimide reductase: nemA, BGL_1c24230, nemA1, nemA2, BGL_2c06600, nemA3, nemA4, BGL_2c28360.
